939_or_mb1_mdr_rdr_dp_mb2_lib_bz_fix (JorgeAEP/JorgeEspejel_MasterThesis): Transport, ABC system
Organism: an organism or community that the file does not name
21 reactions and 25 genes.
The model file names no subsystems; reactions are grouped by the subsystem or pathway that their identifiers have in BiGG, VMH, KEGG or MetaCyc, so a group may be only a fragment of its pathway.

reaction | equation | compartment | EC | gene rule | PMID
GABA transport via ABC system  periplasm | 4-Aminobutanoate [periplasm] + ATP [cytosol] + H2O [cytosol] → 4-Aminobutanoate [cytosol] + ADP [cytosol] + H+ [cytosol] + Phosphate [cytosol] | several | - | GFFONJ_04063 and GFFONJ_04064 and GFFONJ_04065 | -
L Alaninylglutamate  LalaLglu  transport via ABC system  periplasm | L-alanine-L-glutamate [periplasm] + ATP [cytosol] + H2O [cytosol] → L-alanine-L-glutamate [cytosol] + ADP [cytosol] + H+ [cytosol] + Phosphate [cytosol] | several | - | (GFFONJ_00583 and GFFONJ_00657 and GFFONJ_00658 and GFFONJ_00660) or (GFFONJ_00583 and GFFONJ_00585 and GFFONJ_00657 and GFFONJ_00658 and GFFONJ_00660) or (GFFONJ_00583 and GFFONJ_00657 and GFFONJ_00658 and GFFONJ_00660 and GFFONJ_02579) | -
L Alaninylhistidine  Ala His  transport via ABC system  periplasm | L alaninylhistidine [periplasm] + ATP [cytosol] + H2O [cytosol] → ADP [cytosol] + L alaninylhistidine [cytosol] + H+ [cytosol] + Phosphate [cytosol] | several | - | (GFFONJ_00583 and GFFONJ_00657 and GFFONJ_00658 and GFFONJ_00660) or (GFFONJ_00583 and GFFONJ_00585 and GFFONJ_00657 and GFFONJ_00658 and GFFONJ_00660) or (GFFONJ_00583 and GFFONJ_00657 and GFFONJ_00658 and GFFONJ_00660 and GFFONJ_02579) | -
L Alaninylleucine  Ala Leu  transport via ABC system  periplasm | L alaninylleucine [periplasm] + ATP [cytosol] + H2O [cytosol] → ADP [cytosol] + L alaninylleucine [cytosol] + H+ [cytosol] + Phosphate [cytosol] | several | - | (GFFONJ_00583 and GFFONJ_00657 and GFFONJ_00658 and GFFONJ_00660) or (GFFONJ_00583 and GFFONJ_00585 and GFFONJ_00657 and GFFONJ_00658 and GFFONJ_00660) or (GFFONJ_00583 and GFFONJ_00657 and GFFONJ_00658 and GFFONJ_00660 and GFFONJ_02579) | -
L Alaninylthreonine  Ala thr  transport via ABC system  periplasm | L alaninylthreonine [periplasm] + ATP [cytosol] + H2O [cytosol] → ADP [cytosol] + L alaninylthreonine [cytosol] + H+ [cytosol] + Phosphate [cytosol] | several | - | (GFFONJ_00583 and GFFONJ_00657 and GFFONJ_00658 and GFFONJ_00660) or (GFFONJ_00583 and GFFONJ_00585 and GFFONJ_00657 and GFFONJ_00658 and GFFONJ_00660) or (GFFONJ_00583 and GFFONJ_00657 and GFFONJ_00658 and GFFONJ_00660 and GFFONJ_02579) | -
L Alaninyltryptophan  Ala Trp  transport via ABC system  periplasm | L alaninyltryptophan [periplasm] + ATP [cytosol] + H2O [cytosol] → ADP [cytosol] + L alaninyltryptophan [cytosol] + H+ [cytosol] + Phosphate [cytosol] | several | - | (GFFONJ_00583 and GFFONJ_00657 and GFFONJ_00658 and GFFONJ_00660) or (GFFONJ_00583 and GFFONJ_00585 and GFFONJ_00657 and GFFONJ_00658 and GFFONJ_00660) or (GFFONJ_00583 and GFFONJ_00657 and GFFONJ_00658 and GFFONJ_00660 and GFFONJ_02579) | -
Carnosine transport via ABC system  periplasm | ATP [cytosol] + L-Carnosine [periplasm] + H2O [cytosol] → ADP [cytosol] + L-Carnosine [cytosol] + H+ [cytosol] + Phosphate [cytosol] | several | - | (GFFONJ_00583 and GFFONJ_00657 and GFFONJ_00658 and GFFONJ_00660) or (GFFONJ_00583 and GFFONJ_00585 and GFFONJ_00657 and GFFONJ_00658 and GFFONJ_00660) or (GFFONJ_00583 and GFFONJ_00657 and GFFONJ_00658 and GFFONJ_00660 and GFFONJ_02579) | -
Choline sulfate ABC transporter | ATP [cytosol] + Choline sulfate [periplasm] + H2O [cytosol] → ADP [cytosol] + Choline sulfate [cytosol] + H+ [cytosol] + Phosphate [cytosol] | several | - | GFFONJ_01931 | -
L Glycinylglutamine  Gly Gln  transport via ABC system  periplasm | ATP [cytosol] + L glycinylglutamine [periplasm] + H2O [cytosol] → ADP [cytosol] + L glycinylglutamine [cytosol] + H+ [cytosol] + Phosphate [cytosol] | several | - | (GFFONJ_00583 and GFFONJ_00657 and GFFONJ_00658 and GFFONJ_00660) or (GFFONJ_00583 and GFFONJ_00585 and GFFONJ_00657 and GFFONJ_00658 and GFFONJ_00660) or (GFFONJ_00583 and GFFONJ_00657 and GFFONJ_00658 and GFFONJ_00660 and GFFONJ_02579) | -
L Glycinylglutamate  Gly Glu  transport via ABC system  periplasm | ATP [cytosol] + L glycinylglutamate [periplasm] + H2O [cytosol] → ADP [cytosol] + L glycinylglutamate [cytosol] + H+ [cytosol] + Phosphate [cytosol] | several | - | (GFFONJ_00583 and GFFONJ_00657 and GFFONJ_00658 and GFFONJ_00660) or (GFFONJ_00583 and GFFONJ_00585 and GFFONJ_00657 and GFFONJ_00658 and GFFONJ_00660) or (GFFONJ_00583 and GFFONJ_00657 and GFFONJ_00658 and GFFONJ_00660 and GFFONJ_02579) | -
L Glycinilglycine  Gly Gly  transport via ABC system  periplasm | ATP [cytosol] + Glycylglycine [periplasm] + H2O [cytosol] → ADP [cytosol] + Glycylglycine [cytosol] + H+ [cytosol] + Phosphate [cytosol] | several | - | (GFFONJ_00583 and GFFONJ_00657 and GFFONJ_00658 and GFFONJ_00660) or (GFFONJ_00583 and GFFONJ_00585 and GFFONJ_00657 and GFFONJ_00658 and GFFONJ_00660) or (GFFONJ_00583 and GFFONJ_00657 and GFFONJ_00658 and GFFONJ_00660 and GFFONJ_02579) | -
L Glycinylmethionine  Gly Met  transport via ABC system  periplasm | ATP [cytosol] + L Glycinylmethionine [periplasm] + H2O [cytosol] → ADP [cytosol] + L Glycinylmethionine [cytosol] + H+ [cytosol] + Phosphate [cytosol] | several | - | (GFFONJ_00583 and GFFONJ_00657 and GFFONJ_00658 and GFFONJ_00660) or (GFFONJ_00583 and GFFONJ_00585 and GFFONJ_00657 and GFFONJ_00658 and GFFONJ_00660) or (GFFONJ_00583 and GFFONJ_00657 and GFFONJ_00658 and GFFONJ_00660 and GFFONJ_02579) | -
L Glycinilphenylalanin  Gly Phe  transport via ABC system  periplasm | ATP [cytosol] + Glycylphenylalanine [periplasm] + H2O [cytosol] → ADP [cytosol] + Glycylphenylalanine [cytosol] + H+ [cytosol] + Phosphate [cytosol] | several | - | (GFFONJ_00583 and GFFONJ_00657 and GFFONJ_00658 and GFFONJ_00660) or (GFFONJ_00583 and GFFONJ_00585 and GFFONJ_00657 and GFFONJ_00658 and GFFONJ_00660) or (GFFONJ_00583 and GFFONJ_00657 and GFFONJ_00658 and GFFONJ_00660 and GFFONJ_02579) | -
L Glycinylserine  Gly Ser  transport via ABC system  periplasm | ATP [cytosol] + L glycinylserine [periplasm] + H2O [cytosol] → ADP [cytosol] + L glycinylserine [cytosol] + H+ [cytosol] + Phosphate [cytosol] | several | - | (GFFONJ_00583 and GFFONJ_00657 and GFFONJ_00658 and GFFONJ_00660) or (GFFONJ_00583 and GFFONJ_00585 and GFFONJ_00657 and GFFONJ_00658 and GFFONJ_00660) or (GFFONJ_00583 and GFFONJ_00657 and GFFONJ_00658 and GFFONJ_00660 and GFFONJ_02579) | -
L Histidinylglycine  His Gly  transport via ABC system  periplasm | ATP [cytosol] + H2O [cytosol] + L histidinylglycine [periplasm] → ADP [cytosol] + H+ [cytosol] + L histidinylglycine [cytosol] + Phosphate [cytosol] | several | - | (GFFONJ_00583 and GFFONJ_00657 and GFFONJ_00658 and GFFONJ_00660) or (GFFONJ_00583 and GFFONJ_00585 and GFFONJ_00657 and GFFONJ_00658 and GFFONJ_00660) or (GFFONJ_00583 and GFFONJ_00657 and GFFONJ_00658 and GFFONJ_00660 and GFFONJ_02579) | -
L Histidinylhistidine  His His  transport via ABC system  periplasm | ATP [cytosol] + H2O [cytosol] + L histidinylhistidine [periplasm] → ADP [cytosol] + H+ [cytosol] + L histidinylhistidine [cytosol] + Phosphate [cytosol] | several | - | (GFFONJ_00583 and GFFONJ_00657 and GFFONJ_00658 and GFFONJ_00660) or (GFFONJ_00583 and GFFONJ_00585 and GFFONJ_00657 and GFFONJ_00658 and GFFONJ_00660) or (GFFONJ_00583 and GFFONJ_00657 and GFFONJ_00658 and GFFONJ_00660 and GFFONJ_02579) | -
L leucylleucine  leuleu  transport via ABC system  periplasm | ATP [cytosol] + H2O [cytosol] + Leucylleucine [periplasm] → ADP [cytosol] + H+ [cytosol] + Leucylleucine [cytosol] + Phosphate [cytosol] | several | - | (GFFONJ_00583 and GFFONJ_00657 and GFFONJ_00658 and GFFONJ_00660) or (GFFONJ_00583 and GFFONJ_00585 and GFFONJ_00657 and GFFONJ_00658 and GFFONJ_00660) or (GFFONJ_00583 and GFFONJ_00657 and GFFONJ_00658 and GFFONJ_00660 and GFFONJ_02579) | -
Carbamoylputrescine transport via ABC system  periplasm | N-Carbamoylputrescine [periplasm] + ATP [cytosol] + H2O [cytosol] → N-Carbamoylputrescine [cytosol] + ADP [cytosol] + H+ [cytosol] + Phosphate [cytosol] | several | - | - | -
Siroheme transport via ABC system  periplasm to cytosol | ATP [cytosol] + H2O [cytosol] + Siroheme [periplasm] → ADP [cytosol] + H+ [cytosol] + Phosphate [cytosol] + Siroheme [cytosol] | several | - | GFFONJ_00841 and GFFONJ_00842 and GFFONJ_00843 | -
Urea transport via ABC system (periplasm) | ATP [cytosol] + H2O [cytosol] + Urea [periplasm] → ADP [cytosol] + H+ [cytosol] + Phosphate [cytosol] + Urea [cytosol] | several | - | (GFFONJ_02964 and GFFONJ_03368 and GFFONJ_03369 and GFFONJ_03371) or (GFFONJ_02964 and GFFONJ_02965 and GFFONJ_02966 and GFFONJ_02967 and GFFONJ_02968) | -
Pentanesulfonate transport via ABC system  periplasm | ATP [cytosol] + H2O [cytosol] + Pentanesulfonate [periplasm] → ADP [cytosol] + H+ [cytosol] + Pentanesulfonate [cytosol] + Phosphate [cytosol] | several | - | (GFFONJ_00855 and GFFONJ_01786) or (GFFONJ_01786 and GFFONJ_01787 and GFFONJ_02561) | -